Sulfur metabolism in Salmonella enterica subsp enterica serovar Montevideo str 531954
Subsystem of AGORA2 Salmonella enterica subsp enterica serovar Montevideo str 531954, a genome-scale metabolic model of Salmonella enterica subsp enterica serovar Montevideo str 531954, version 2.01. It holds 13 reactions and 21 genes.

reaction | equation | compartment | EC | gene rule | PMID
S-Alkyl-L-cysteine S-oxide alkyl-sulfenate-lyase | S-Alkyl-L-cysteine S-oxide ⇌ 2-aminoacrylic acid + Alkyl sulfenate | cytosol | - | SEEM954_RS42000 or WP_000130270.1 | -
Adenosine phosphosulfate reductase (Menaquinol) | Menaquinol 8 + Phosphoadenosine phosphosulfate → 2 H+ + Menaquinone 8 + adenosine 3,5-bismonophosphate(4-) + Sulfite | cytosol | 1.8.4.8 | 745022.3.3974_12.peg | -
3-Phosphoadenylylsulfate:triglucosyl-1-O-alkyl-2-O-acylglycerol 6-sulfotransferase | alpha-D-Glucosyl-1,6-alpha-D-glucosyl-1,6-alpha-D-glucosyl-1,3-1-O- alkyl-2-O-acylglycerol + Phosphoadenosine phosphosulfate ⇌ 6-Sulfo-alpha-D-glucosyl-1,6-alpha-D-glucosyl-1,6-alpha-D-glucosyl- 1,3-1-O-alkyl-2-O-acylglycerol + H+ + adenosine 3,5-bismonophosphate(4-) | cytosol | - | WP_000899639.1 or WP_000460265.1 | -
sulfite reductase (NADPH2) | 5 H+ + 3 NADPH + Sulfite → 3 H2O + Hydrogen sulfide + 3 NADP+ | cytosol | 1.8.1.2 | 745022.3.3975_14.peg or 745022.3.3976_15.peg | -
Thiosulfate thiol sulfurtransferase | 2 Reduced glutathione + thiosulfate(2-) ⇌ Oxidized glutathione + Hydrogen sulfide + Sulfite | cytosol | - | WP_000143859.1 | -
Thiosulfate Sulfurtransferase | hydrogen cyanide + thiosulfate(2-) ⇌ H+ + Sulfite + thiocyanate | cytosol | 2.8.1.1 | SEEM954_RS23650 | -
thiol-containing-reductant:hydroperoxide oxidoreductase | 2 Aryl thiol + Hydroperoxide ⇌ H2O + alcohol + Oxidized thiol-containing reductant (R-S-S-R) | cytosol | - | WP_001068686.1 or WP_000152317.1 | -
2-mercaptoethanesulfonate,acetoacetate:NADP+ oxidoreductase | Acetoacetate + Coenzyme M + NADP+ ⇌ CO2 + NADPH + 2-(2-Oxopropylthio)ethanesulfonate | cytosol | - | WP_000537405.1 | -
S-Methyl-3-phospho-1-thio-D-glycerate phosphohydrolase | H2O + S-Methyl-3-phospho-1-thio-D-glycerate ⇌ H+ + S-Methyl-1-thio-D-glycerate + phosphate | cytosol | - | SEEM954_RS23470 or WP_000359652.1 | -
Sulfoacetaldehyde acetyltransferase | phosphate + Sulfoacetaldehyde → Acetyl phosphate + H+ + Sulfite | cytosol | 2.3.3.15 | SEEM954_RS28695 or WP_001285878.1 | -
Sulfate adenyltransferase | ATP + GTP + H2O + sulfate → 5-adenylyl sulfate(2-) + GDP + phosphate + Diphosphate | cytosol | 2.7.7.4 | SEEM954_RS40905 and (WP_000372384.1 or SEEM954_RS40910) | -
AMP,sulfite:thioredoxin-disulfide oxidoreductase(adenosine-5-phosphosulfate-forming) | H2O + Phosphoadenosine phosphosulfate + Reduced thioredoxin → AMP + 2 H+ + phosphate + Sulfite + Oxidized thioredoxin | cytosol | 1.8.4.10 | SEEM954_RS40925 and unknown gene | -
Thioredoxin reductase (EC 1.8.1.9) | H+ + NADPH + Oxidized thioredoxin ⇌ NADP+ + Reduced thioredoxin | cytosol | 1.8.1.9 | SEEM954_RS31270 | -